Rectum.out.p_ctg.gfa.seq.fa.len.linear.fa.bin.721 (ParkinsonLab/ChickenGIT_modeling): formaldehyde oxidation I
Organism: an organism or community that the file does not name
4 reactions and 1 gene.

1. D-glucose-6-phosphate aldose-ketose-isomerase, EC 5.3.1.9
   D-glucose-6-phosphate <=> D-fructose-6-phosphate  (cytosol)
   Genes: sequence_1_404542_405828

2. beta-D-Glucose 6-phosphate ketol-isomerase, EC 5.3.1.9
   beta-D-Glucose 6-phosphate <=> D-fructose-6-phosphate  (cytosol)
   Genes: sequence_1_404542_405828

3. alpha-D-Glucose 6-phosphate ketol-isomerase, EC 5.3.1.9
   D-glucose-6-phosphate <=> beta-D-Glucose 6-phosphate  (cytosol)
   Genes: sequence_1_404542_405828

4. alpha-D-Glucose 6-phosphate ketol-isomerase, EC 5.3.1.9
   6-O-phosphonato-alpha-D-glucopyranose <=> 6-O-phosphonato-beta-D-fructofuranose  (cytosol)
   Genes: sequence_1_404542_405828